Pathway: Biosynthesis of cofactors - Drosophila navojoa
KEGG pathway dnv01240
Organism: Drosophila navojoa (Eukaryotes > Animals > Insects > Diptera)
Projected from a reference pathway through KEGG orthologs, so not all of it need apply to this organism.
Class: Pathway map

Heme biosynthesis, animals and fungi, glycine => heme (module M00868, complete in this genome):
Step 1: Glycine => 5-Aminolevulinate. Succinyl-CoA + Glycine <=> 5-Aminolevulinate + CoA + CO2 (R00830, EC 2.3.1.37). Catalysed by 5-aminolevulinate synthase: Alas (115564911).
Step 2: 5-Aminolevulinate => Porphobilinogen. 2 5-Aminolevulinate <=> Porphobilinogen + 2 H2O (R00036, EC 4.2.1.24). Catalysed by porphobilinogen synthase: Pbgs (108652326).
Step 3: Porphobilinogen => Hydroxymethylbilane. 4 Porphobilinogen + H2O <=> Hydroxymethylbilane + 4 Ammonia (R00084, EC 2.5.1.61). Catalysed by hydroxymethylbilane synthase: Hmbs (108652273).
Step 4: Hydroxymethylbilane => Uroporphyrinogen III. Hydroxymethylbilane <=> Uroporphyrinogen III + H2O (R03165, EC 4.2.1.75). Catalysed by uroporphyrinogen-III synthase: Uros1 (108656079).
Step 5: Uroporphyrinogen III => Coproporphyrinogen III. Uroporphyrinogen III <=> Coproporphyrinogen III + 4 CO2 (R03197, EC 4.1.1.37). Catalysed by uroporphyrinogen decarboxylase: Urod (108653239).
Step 6: Coproporphyrinogen III => Protoporphyrinogen IX. Coproporphyrinogen III + Oxygen <=> Protoporphyrinogen IX + 2 CO2 + 2 H2O (R03220, EC 1.3.3.3). Catalysed by coproporphyrinogen III oxidase: Coprox (108649750).
Step 7: Protoporphyrinogen IX => Protoporphyrin. Protoporphyrinogen IX + 3 Oxygen <=> Protoporphyrin + 3 Hydrogen peroxide (R03222, EC 1.3.3.4). Catalysed by protoporphyrinogen/coproporphyrinogen III oxidase: Ppox (115563547).
Step 8: Protoporphyrin => Heme. Protoporphyrin + Fe2+ <=> Heme + 2 H+ (R00310, EC 4.98.1.1). Catalysed by protoporphyrin/coproporphyrin ferrochelatase: FeCH (108659196).

Ubiquinone biosynthesis, eukaryotes, 4-hydroxybenzoate + polyprenyl-PP => ubiquinone (module M00128, complete in this genome):
Step 1: 4-Hydroxybenzoate + all-trans-Polyprenyl diphosphate => 4-Hydroxy-3-polyprenylbenzoate. all-trans-Polyprenyl diphosphate + 4-Hydroxybenzoate <=> 4-Hydroxy-3-polyprenylbenzoate + Diphosphate (R05000, EC 2.5.1.39). Catalysed by 4-hydroxybenzoate polyprenyltransferase: Coq2 (108656935).
Step 2: 4-Hydroxy-3-polyprenylbenzoate => 3,4-Dihydroxy-5-polyprenylbenzoate. 4-Hydroxy-3-polyprenylbenzoate + 2 Reduced [2Fe-2S] ferredoxin + Oxygen + 2 H+ <=> 3,4-Dihydroxy-5-polyprenylbenzoate + 2 Oxidized [2Fe-2S] ferredoxin + H2O (R08770, EC 1.14.15.45). Catalysed by 4-hydroxy-3-polyprenylbenzoate 5-hydroxylase / 2-methoxy-6-polyprenylphenol 4-hydroxylase: Coq6 (108649630).
Step 3: 3,4-Dihydroxy-5-polyprenylbenzoate => 3-Methoxy-4-hydroxy-5-polyprenylbenzoate. 3,4-Dihydroxy-5-polyprenylbenzoate + S-Adenosyl-L-methionine <=> 3-Methoxy-4-hydroxy-5-polyprenylbenzoate + S-Adenosyl-L-homocysteine (R08771, EC 2.1.1.114). Catalysed by polyprenyldihydroxybenzoate methyltransferase / 3-demethylubiquinol 3-O-methyltransferase: Coq3 (108658473).
Step 4: 3-Methoxy-4-hydroxy-5-polyprenylbenzoate => 2-Polyprenyl-6-methoxyphenol. 3-Methoxy-4-hydroxy-5-polyprenylbenzoate <=> 2-Polyprenyl-6-methoxyphenol + CO2 (R08772, EC 4.1.1.130). Catalysed by 4-hydroxy-3-methoxy-5-polyprenylbenzoate decarboxylase: Coq4 (108651597).
Step 5: 2-Polyprenyl-6-methoxyphenol => 2-Methoxy-6-all-trans-polyprenyl-1,4-benzoquinol. 2-Polyprenyl-6-methoxyphenol + 2 Reduced [2Fe-2S] ferredoxin + Oxygen + 2 H+ <=> 2-Methoxy-6-all-trans-polyprenyl-1,4-benzoquinol + 2 Oxidized [2Fe-2S] ferredoxin + H2O (R13426, EC 1.14.15.46). Catalysed by 4-hydroxy-3-polyprenylbenzoate 5-hydroxylase / 2-methoxy-6-polyprenylphenol 4-hydroxylase: Coq6.
Step 6: 2-Methoxy-6-all-trans-polyprenyl-1,4-benzoquinol => 5-Methoxy-2-methyl-3-(all-trans-polyprenyl)benzene-1,4-diol. S-Adenosyl-L-methionine + 2-Methoxy-6-all-trans-polyprenyl-1,4-benzoquinol <=> S-Adenosyl-L-homocysteine + 5-Methoxy-2-methyl-3-(all-trans-polyprenyl)benzene-1,4-diol (R09737, EC 2.1.1.201). Catalysed by 2-methoxy-6-polyprenyl-1,4-benzoquinol methylase: Coq5 (115564786).
Step 7: 5-Methoxy-2-methyl-3-(all-trans-polyprenyl)benzene-1,4-diol => 2-Polyprenyl-3-methyl-6-methoxy-1,4-benzoquinone. Reaction R13456. No gene is listed for this step.
Step 8: 2-Polyprenyl-3-methyl-6-methoxy-1,4-benzoquinone => 2-Polyprenyl-3-methyl-5-hydroxy-6-methoxy-1,4-benzoquinone. 2-Polyprenyl-3-methyl-6-methoxy-1,4-benzoquinone + NADH + Oxygen <=> 2-Polyprenyl-3-methyl-5-hydroxy-6-methoxy-1,4-benzoquinone + NAD+ + H2O (R13408, EC 1.14.13.253). Catalysed by 3-demethoxyubiquinone 3-hydroxylase (NADH): Coq7 (108656430).
Step 9: 2-Polyprenyl-3-methyl-5-hydroxy-6-methoxy-1,4-benzoquinone => Ubiquinone. 2-Polyprenyl-3-methyl-5-hydroxy-6-methoxy-1,4-benzoquinone + S-Adenosyl-L-methionine <=> Ubiquinone + S-Adenosyl-L-homocysteine (R08781, EC 2.1.1.64). Catalysed by polyprenyldihydroxybenzoate methyltransferase / 3-demethylubiquinol 3-O-methyltransferase: Coq3.

Adenine ribonucleotide biosynthesis, IMP => ADP,ATP (module M00049, complete in this genome):
Step 1: IMP => N6-(1,2-Dicarboxyethyl)-AMP. GTP + IMP + L-Aspartate <=> GDP + Orthophosphate + N6-(1,2-Dicarboxyethyl)-AMP (R01135, EC 6.3.4.4). Catalysed by adenylosuccinate synthase: Adss (108655156).
Step 2: N6-(1,2-Dicarboxyethyl)-AMP => AMP. N6-(1,2-Dicarboxyethyl)-AMP <=> Fumarate + AMP (R01083, EC 4.3.2.2). Catalysed by adenylosuccinate lyase: Adsl (108652347).
Step 3: AMP => ADP. ATP + AMP <=> 2 ADP (R00127, EC 2.7.4.3). Catalysed by adenylate kinase: Ak1 (108650774), 108650778, Ak2 (115564427); adenylate kinase: Ak6 (108653465). Alternatively: Nucleoside triphosphate + AMP <=> NDP + ADP (R00333, EC 2.7.4.10). Catalysed by nucleoside-triphosphate--adenylate kinase: Ak3 (108659408).
Step 4: ADP => ATP. ATP + NDP <=> ADP + Nucleoside triphosphate (R00331, EC 2.7.4.6). Catalysed by nucleoside-diphosphate kinase: nmdyn-D7 (108654789), awd (108655947), nmdyn-D6 (108658715), 108659893.

Pyrimidine ribonucleotide biosynthesis, UMP => UDP/UTP,CDP/CTP (module M00052, complete in this genome):
Step 1: UMP <=> UDP. ATP + UMP <=> ADP + UDP (R00158, EC 2.7.4.14). Catalysed by UMP-CMP kinase: Cmpk (108660154).
Step 2: UDP <=> UTP. ATP + UDP <=> ADP + UTP (R00156, EC 2.7.4.6). Catalysed by nucleoside-diphosphate kinase: nmdyn-D7, awd, nmdyn-D6, 108659893.
Step 3: UTP => CTP. ATP + UTP + Ammonia <=> ADP + Orthophosphate + CTP (R00571, EC 6.3.4.2). Catalysed by CTP synthase: Ctps (108650920). Alternatively: ATP + UTP + L-Glutamine + H2O <=> ADP + Orthophosphate + CTP + L-Glutamate (R00573, EC 6.3.4.2). Catalysed by CTP synthase: Ctps.
Step 4: CTP <=> CDP. ATP + CDP <=> ADP + CTP (R00570, EC 2.7.4.6). Catalysed by nucleoside-diphosphate kinase: nmdyn-D7, awd, nmdyn-D6, 108659893.

C1-unit interconversion, eukaryotes (module M00141, complete in this genome):
Step 1: Tetrahydrofolate => 5,10-Methylenetetrahydrofolate. 5,10-Methylenetetrahydrofolate + Glycine + H2O <=> Tetrahydrofolate + L-Serine (R00945, EC 2.1.2.1). Catalysed by glycine hydroxymethyltransferase: Shmt (115564862).
Step 2: 5,10-Methylenetetrahydrofolate <=> 5,10-Methenyltetrahydrofolate. 5,10-Methylenetetrahydrofolate + NADP+ <=> 5,10-Methenyltetrahydrofolate + NADPH (R01220, EC 1.5.1.5). Catalysed by methylenetetrahydrofolate dehydrogenase (NADP+) / methenyltetrahydrofolate cyclohydrolase / formyltetrahydrofolate synthetase: pug (115563676). Alternatively: 5,10-Methylenetetrahydrofolate + NAD+ <=> 5,10-Methenyltetrahydrofolate + NADH (R01218, EC 1.5.1.15). Catalysed by methylenetetrahydrofolate dehydrogenase(NAD+) / 5,10-methenyltetrahydrofolate cyclohydrolase: Nmdmc (108653109).
Step 3: 5,10-Methenyltetrahydrofolate <=> 10-Formyltetrahydrofolate. 5,10-Methenyltetrahydrofolate + H2O <=> 10-Formyltetrahydrofolate + H+ (R01655, EC 3.5.4.9). Catalysed by methylenetetrahydrofolate dehydrogenase (NADP+) / methenyltetrahydrofolate cyclohydrolase / formyltetrahydrofolate synthetase: pug; methylenetetrahydrofolate dehydrogenase(NAD+) / 5,10-methenyltetrahydrofolate cyclohydrolase: Nmdmc.
Step 4: 10-Formyltetrahydrofolate => Tetrahydrofolate. Tetrahydrofolate + Formate + ATP <=> ADP + Orthophosphate + 10-Formyltetrahydrofolate (R00943, EC 6.3.4.3). Catalysed by methylenetetrahydrofolate dehydrogenase (NADP+) / methenyltetrahydrofolate cyclohydrolase / formyltetrahydrofolate synthetase: pug.

Coenzyme A biosynthesis, pantothenate => CoA (module M00120, complete in this genome):
Step 1: Pantothenate => D-4'-Phosphopantothenate. ATP + Pantothenate <=> ADP + D-4'-Phosphopantothenate (R03018, EC 2.7.1.33). Catalysed by type II pantothenate kinase: 108649645, fbl (115564176).
Step 2: D-4'-Phosphopantothenate => (R)-4'-Phosphopantothenoyl-L-cysteine. ATP + D-4'-Phosphopantothenate + L-Cysteine <=> AMP + Diphosphate + (R)-4'-Phosphopantothenoyl-L-cysteine (R04230, EC 6.3.2.51). Catalysed by phosphopantothenate---cysteine ligase (ATP): Ppcs (108656764).
Step 3: (R)-4'-Phosphopantothenoyl-L-cysteine => Pantetheine 4'-phosphate. (R)-4'-Phosphopantothenoyl-L-cysteine <=> Pantetheine 4'-phosphate + CO2 (R03269, EC 4.1.1.36). Catalysed by phosphopantothenoylcysteine decarboxylase: Ppcdc (108654868).
Step 4: Pantetheine 4'-phosphate => Dephospho-CoA. ATP + Pantetheine 4'-phosphate <=> Diphosphate + Dephospho-CoA (R03035, EC 2.7.7.3). Catalysed by phosphopantetheine adenylyltransferase / dephospho-CoA kinase: Ppat-Dpck (108650367).
Step 5: Dephospho-CoA => CoA. ATP + Dephospho-CoA <=> ADP + CoA (R00130, EC 2.7.1.24). Catalysed by dephospho-CoA kinase: Dpck (108656112); phosphopantetheine adenylyltransferase / dephospho-CoA kinase: Ppat-Dpck.

Molybdenum cofactor biosynthesis, GTP => molybdenum cofactor (module M00880, complete in this genome):
Step 1: GTP => (8S)-3',8-Cyclo-7,8-dihydroguanosine 5'-triphosphate. GTP + S-Adenosyl-L-methionine + Reduced acceptor <=> (8S)-3',8-Cyclo-7,8-dihydroguanosine 5'-triphosphate + 5'-Deoxyadenosine + L-Methionine + Acceptor (R09394, EC 4.1.99.22). Catalysed by GTP 3',8-cyclase / cyclic pyranopterin monophosphate synthase: Mocs1 (108651921).
Step 2: (8S)-3',8-Cyclo-7,8-dihydroguanosine 5'-triphosphate => Precursor Z. (8S)-3',8-Cyclo-7,8-dihydroguanosine 5'-triphosphate + H2O <=> Precursor Z + Diphosphate (R11372, EC 4.6.1.17). Catalysed by GTP 3',8-cyclase / cyclic pyranopterin monophosphate synthase: Mocs1.
Step 3: Precursor Z => Molybdopterin. Precursor Z + 2 Thiocarboxy-[sulfur-carrier protein] <=> Molybdopterin + 2 Sulfur-carrier protein (R09395, EC 2.8.1.12). Catalysed by molybdopterin synthase catalytic subunit: Mocs2B (108658531).
Step 4: Molybdopterin => Adenylated molybdopterin. ATP + Molybdopterin <=> Diphosphate + Adenylated molybdopterin (R09726, EC 2.7.7.75). Catalysed by gephyrin: cin (108656945).
Step 5: Adenylated molybdopterin => Molybdoenzyme molybdenum cofactor. Adenylated molybdopterin + Molybdate <=> Molybdoenzyme molybdenum cofactor + AMP + H2O (R09735, EC 2.10.1.1). Catalysed by gephyrin: cin.

Lipoic acid biosynthesis, animals and bacteria, octanoyl-ACP => dihydrolipoyl-H => dihydrolipoyl-E2 (module M00883, complete in this genome):
Step 1: Octanoyl-[acp] => [Glycine cleavage system H]-N6-octanoyl-L-lysine. Octanoyl-[acp] + Glycine cleavage system H <=> [Glycine cleavage system H]-N6-octanoyl-L-lysine + Acyl-carrier protein (R12428, EC 2.3.1.181). Catalysed by lipoyl(octanoyl) transferase 2: Lipt2 (108659832).
Step 2: [Glycine cleavage system H]-N6-octanoyl-L-lysine => Dihydrolipoylprotein. [Glycine cleavage system H]-N6-octanoyl-L-lysine + [Fe-S] cluster scaffold protein carrying a [4Fe-4S]2+ cluster + 2 S-Adenosyl-L-methionine + 2 Reduced [2Fe-2S] ferredoxin + 8 H+ <=> Dihydrolipoylprotein + [Fe-S] cluster scaffold protein + 2 Hydrogen sulfide + 4 Fe2+ + 2 L-Methionine + 2 5'-Deoxyadenosine + 2 Oxidized [2Fe-2S] ferredoxin (R12424, EC 2.8.1.8). Catalysed by lipoyl synthase: Las (108651522).
Step 3: Dihydrolipoylprotein => Enzyme N6-(dihydrolipoyl)lysine. Dihydrolipoylprotein + Lipoyl-carrier protein E2 <=> Glycine cleavage system H + Enzyme N6-(dihydrolipoyl)lysine (R12432, EC 2.3.1.204). Catalysed by lipoyltransferase 1: Lipt1 (108654098).

Glutathione biosynthesis, glutamate => glutathione (module M00118, complete in this genome):
Step 1: L-Glutamate => gamma-L-Glutamyl-L-cysteine. ATP + L-Glutamate + L-Cysteine <=> ADP + Orthophosphate + gamma-L-Glutamyl-L-cysteine (R00894, EC 6.3.2.2). Catalysed by glutamate---cysteine ligase catalytic subunit: Gclc (108656441); glutamate---cysteine ligase regulatory subunit: Gclm (108648989).
Step 2: gamma-L-Glutamyl-L-cysteine => Glutathione. ATP + gamma-L-Glutamyl-L-cysteine + Glycine <=> ADP + Orthophosphate + Glutathione (R00497, EC 6.3.2.3). Catalysed by glutathione synthase: 108657204, 115564586.

De novo pyrimidine biosynthesis, glutamine (+ PRPP) => UMP (module M00051, partly present):
Step 1: L-Glutamine => Carbamoyl phosphate. 2 ATP + L-Glutamine + HCO3- + H2O <=> 2 ADP + Orthophosphate + L-Glutamate + Carbamoyl phosphate (R00575, EC 6.3.5.5). Catalysed by carbamoyl-phosphate synthase / aspartate carbamoyltransferase / dihydroorotase: 115565029.
Step 2: Carbamoyl phosphate => N-Carbamoyl-L-aspartate. Carbamoyl phosphate + L-Aspartate <=> Orthophosphate + N-Carbamoyl-L-aspartate (R01397, EC 2.1.3.2). Catalysed by carbamoyl-phosphate synthase / aspartate carbamoyltransferase / dihydroorotase: 115565029.
Step 3: N-Carbamoyl-L-aspartate => (S)-Dihydroorotate. (S)-Dihydroorotate + H2O <=> N-Carbamoyl-L-aspartate (R01993, EC 3.5.2.3). Catalysed by carbamoyl-phosphate synthase / aspartate carbamoyltransferase / dihydroorotase: 115565029.
Step 4: (S)-Dihydroorotate => Orotate. (S)-Dihydroorotate + Quinone <=> Orotate + Hydroquinone (R01868, EC 1.3.5.2). Catalysed by dihydroorotate dehydrogenase: Dhod (108659015), 115564986.
Step 5: Orotate + 5-Phospho-alpha-D-ribose 1-diphosphate => Orotidine 5'-phosphate. Orotidine 5'-phosphate + Diphosphate <=> Orotate + 5-Phospho-alpha-D-ribose 1-diphosphate (R01870, EC 2.4.2.10). Catalysed by uridine monophosphate synthetase: r-l (108659629).
Step 6: Orotidine 5'-phosphate => UMP. Orotidine 5'-phosphate <=> UMP + CO2 (R00965, EC 4.1.1.23). Catalysed by uridine monophosphate synthetase: r-l.

Heme biosynthesis, bacteria, glutamyl-tRNA => coproporphyrin III => heme (module M00926, partly present):
Step 1: L-Glutamyl-tRNA(Glu) => (S)-4-Amino-5-oxopentanoate. Reaction R04109. No gene is listed for this step.
Step 2: (S)-4-Amino-5-oxopentanoate => 5-Aminolevulinate. Reaction R02272. No gene is listed for this step.
Step 3: 5-Aminolevulinate => Porphobilinogen. Reaction R00036 (Pbgs), as in step 2 of module M00868.
Step 4: Porphobilinogen => Hydroxymethylbilane. Reaction R00084 (Hmbs), as in step 3 of module M00868.
Step 5: Hydroxymethylbilane => Uroporphyrinogen III. Reaction R03165 (Uros1), as in step 4 of module M00868.
Step 6: Uroporphyrinogen III => Coproporphyrinogen III. Reaction R03197 (Urod), as in step 5 of module M00868.
Step 7: Coproporphyrinogen III => Coproporphyrin III. Coproporphyrinogen III + 3 Oxygen <=> Coproporphyrin III + 3 Hydrogen peroxide (R04178, EC 1.3.3.15). Catalysed by protoporphyrinogen/coproporphyrinogen III oxidase: Ppox.
Step 8: Coproporphyrin III => Fe-coproporphyrin III. Fe-coproporphyrin III + 2 H+ <=> Coproporphyrin III + Fe2+ (R11329, EC 4.99.1.9). Catalysed by protoporphyrin/coproporphyrin ferrochelatase: FeCH.
Step 9: Fe-coproporphyrin III => Heme. Reaction R11522. No gene is listed for this step.

Ascorbate biosynthesis, animals, glucose-1P => ascorbate (module M00129, partly present):
Step 1: D-Glucose 1-phosphate => UDP-glucose. UTP + D-Glucose 1-phosphate <=> Diphosphate + UDP-glucose (R00289, EC 2.7.7.9). Catalysed by UTP--glucose-1-phosphate uridylyltransferase: UGP (108651354).
Step 2: UDP-glucose => UDP-glucuronate. UDP-glucose + H2O + 2 NAD+ <=> UDP-glucuronate + 2 NADH + 2 H+ (R00286, EC 1.1.1.22). Catalysed by UDPglucose 6-dehydrogenase: sgl (108650426).
Step 3: UDP-glucuronate => beta-D-Glucuronoside. UDP-glucuronate + ROH <=> UDP + beta-D-Glucuronoside (R01383, EC 2.4.1.17). Catalysed by glucuronosyltransferase: Ugt303A1 (108649186), 108649200, Ugt49B2 (108649628), Ugt304A1 (108651198), 108652148, Ugt316A1 (108652259), 108653555, Ugt49C1 (108653556), 108653557, Ugt317A1 (108654485), Ugt37D1 (108657700), 108658111, Ugt307A1 (108658559), Ugt35C1 (108659906), Ugt35A1 (108659923), Ugt301D1 (115562382), 115562544, Ugt37E1 (115563156), Ugt37C2 (115563157), Ugt36A1 (115563627), 115564107, Ugt36F1 (115564108), Ugt36D1 (115564110).
Step 4: beta-D-Glucuronoside => D-Glucuronate. H2O + beta-D-Glucuronoside <=> D-Glucuronate + Alcohol (R01478, EC 3.2.1.31). Catalysed by beta-glucuronidase: 108653684, 108653685.
Step 5: D-Glucuronate => L-Gulonate. L-Gulonate + NADP+ <=> D-Glucuronate + NADPH + H+ (R01481, EC 1.1.1.2). Catalysed by alcohol dehydrogenase (NADP+): 108659544.
Step 6: L-Gulonate => L-Gulono-1,4-lactone. Reaction R02933. No gene is listed for this step.
Step 7: L-Gulono-1,4-lactone => Ascorbate. Reaction R03184 then R00647 or R10053. No gene is listed for this step.

NAD biosynthesis, tryptophan => quinolinate => NAD (module M00912, partly present):
Step 1: L-Tryptophan => L-Formylkynurenine. L-Tryptophan + Oxygen <=> L-Formylkynurenine (R00678, EC 1.13.11.11). Catalysed by tryptophan 2,3-dioxygenase: v (108658018).
Step 2: L-Formylkynurenine => L-Kynurenine. L-Formylkynurenine + H2O <=> Formate + L-Kynurenine (R01959, EC 3.5.1.9). Catalysed by arylformamidase: KFase (115563316), 115563317.
Step 3: L-Kynurenine => 3-Hydroxy-L-kynurenine. L-Kynurenine + Oxygen + NADPH + H+ <=> 3-Hydroxy-L-kynurenine + NADP+ + H2O (R01960, EC 1.14.13.9). Catalysed by kynurenine 3-monooxygenase: cn (108653942).
Step 4: 3-Hydroxy-L-kynurenine => 3-Hydroxyanthranilate. Reaction R02668. No gene is listed for this step.
Step 5: 3-Hydroxyanthranilate => 2-Amino-3-carboxymuconate semialdehyde. Reaction R02665. No gene is listed for this step.
Step 6: 2-Amino-3-carboxymuconate semialdehyde => Quinolinate. Quinolinate + H2O <=> 2-Amino-3-carboxymuconate semialdehyde (R04293). Non-enzymatic.
Step 7: Quinolinate => Nicotinate D-ribonucleotide. Reaction R03348. No gene is listed for this step.
Step 8: Nicotinate D-ribonucleotide => Deamino-NAD+. ATP + Nicotinate D-ribonucleotide <=> Diphosphate + Deamino-NAD+ (R03005, EC 2.7.7.1, 2.7.7.18). Catalysed by nicotinamide mononucleotide adenylyltransferase: Nmnat (108657839).
Step 9: Deamino-NAD+ => NAD+. ATP + Deamino-NAD+ + L-Glutamine + H2O <=> AMP + Diphosphate + NAD+ + L-Glutamate (R00257, EC 6.3.5.1). Catalysed by NAD+ synthase (glutamine-hydrolysing): Nadsyn (108655514).

Lipoic acid biosynthesis, plants and bacteria, octanoyl-ACP => dihydrolipoyl-E2/H (module M00881, partly present):
Step 1: Octanoyl-[acp] => [Lipoyl-carrier protein E2]-N6-octanoyl-L-lysine. Octanoyl-[acp] + Lipoyl-carrier protein E2 <=> [Lipoyl-carrier protein E2]-N6-octanoyl-L-lysine + Acyl-carrier protein (R12427, EC 2.3.1.181). Catalysed by lipoyltransferase 1: Lipt1.
Step 2: [Lipoyl-carrier protein E2]-N6-octanoyl-L-lysine => Enzyme N6-(dihydrolipoyl)lysine. [Lipoyl-carrier protein E2]-N6-octanoyl-L-lysine + [Fe-S] cluster scaffold protein carrying a [4Fe-4S]2+ cluster + 2 S-Adenosyl-L-methionine + 2 Reduced [2Fe-2S] ferredoxin + 8 H+ <=> Enzyme N6-(dihydrolipoyl)lysine + [Fe-S] cluster scaffold protein + 2 Hydrogen sulfide + 4 Fe2+ + 2 L-Methionine + 2 5'-Deoxyadenosine + 2 Oxidized [2Fe-2S] ferredoxin (R12423, EC 2.8.1.8). Catalysed by lipoyl synthase: Las.
Step 3: From the substrate of step 1: Octanoyl-[acp] => [Glycine cleavage system H]-N6-octanoyl-L-lysine. Reaction R12428 (Lipt2), as in step 1 of module M00883.
Step 4: [Glycine cleavage system H]-N6-octanoyl-L-lysine => Dihydrolipoylprotein. Reaction R12424 (Las), as in step 2 of module M00883.

Further reactions:
* L-Glutamate => L-Glutamyl-tRNA(Glu). tRNA(Glu) + L-Glutamate + ATP <=> L-Glutamyl-tRNA(Glu) + Diphosphate + AMP (R05578, EC 6.1.1.17). Catalysed by glutamyl-tRNA synthetase: GluRS-m (108651137); bifunctional glutamyl/prolyl-tRNA synthetase: GluProRS (108653886).
* Malonyl-[acp] methyl ester => 3-Ketoglutaryl-[acp] methyl ester. Malonyl-[acp] methyl ester + Malonyl-[acyl-carrier protein] <=> 3-Ketoglutaryl-[acp] methyl ester + CO2 + Acyl-carrier protein (R10115, EC 2.3.1.179). Catalysed by 3-oxoacyl-[acyl-carrier-protein] synthase II: 108658580.
* Glutaryl-[acp] methyl ester => 3-Ketopimeloyl-[acp] methyl ester. Glutaryl-[acp] methyl ester + Malonyl-[acyl-carrier protein] <=> 3-Ketopimeloyl-[acp] methyl ester + CO2 + Acyl-carrier protein (R10119, EC 2.3.1.179). Catalysed by 3-oxoacyl-[acyl-carrier-protein] synthase II: 108658580.
* Riboflavin => FMN. ATP + Riboflavin <=> ADP + FMN (R00549, EC 2.7.1.26). Catalysed by riboflavin kinase: Rfk (108649012).
* FMN => FAD. ATP + FMN <=> Diphosphate + FAD (R00161, EC 2.7.7.2). Catalysed by FAD synthetase: Flad1 (115564847).
* 5-Methoxy-2-methyl-3-(all-trans-polyprenyl)benzene-1,4-diol => 3-Demethylubiquinol. 5-Methoxy-2-methyl-3-(all-trans-polyprenyl)benzene-1,4-diol + Reduced acceptor + Oxygen <=> 3-Demethylubiquinol + Acceptor + H2O (R12067, EC 1.14.99.60). Catalysed by 3-demethoxyubiquinol 3-hydroxylase: Coq7.
* D-Fructose 6-phosphate => D-Mannose 6-phosphate. D-Mannose 6-phosphate <=> D-Fructose 6-phosphate (R00772, EC 5.3.1.8). Catalysed by mannose-6-phosphate isomerase: Mpi (108659240).
* D-Mannose 6-phosphate <=> D-Mannose 1-phosphate (R01818, EC 5.4.2.8). Catalysed by phosphomannomutase: Pmm2 (108650887).
* D-Mannose 1-phosphate => GDP-mannose. GTP + D-Mannose 1-phosphate <=> Diphosphate + GDP-mannose (R00885, EC 2.7.7.13). Catalysed by mannose-1-phosphate guanylyltransferase: Gmppa (108654669), Gmppb (108659205).
* Dihydropteroate => Dihydrofolate. ATP + Dihydropteroate + L-Glutamate <=> ADP + Orthophosphate + Dihydrofolate (R02237, EC 6.3.2.17). Catalysed by folylpolyglutamate synthase: Fpgs2 (108649999), Fpgs1 (108656736).
* Dihydrofolate <=> Tetrahydrofolate. Tetrahydrofolate + NAD+ <=> Dihydrofolate + NADH + H+ (R00936, EC 1.5.1.3). Catalysed by dihydrofolate reductase: Dhfr (108649115).
* Dihydrofolate <=> Tetrahydrofolate. Tetrahydrofolate + NADP+ <=> Dihydrofolate + NADPH + H+ (R00939, EC 1.5.1.3). Catalysed by dihydrofolate reductase: Dhfr.
* 2-Oxo-3-hydroxy-4-phosphobutanoate <=> O-Phospho-4-hydroxy-L-threonine. O-Phospho-4-hydroxy-L-threonine + 2-Oxoglutarate <=> 2-Oxo-3-hydroxy-4-phosphobutanoate + L-Glutamate (R05085, EC 2.6.1.52). Catalysed by phosphoserine aminotransferase: 108659278.
* Pyridoxine phosphate => Pyridoxal phosphate. Pyridoxine phosphate + Oxygen <=> Hydrogen peroxide + Pyridoxal phosphate (R00278, EC 1.4.3.5). Catalysed by pyridoxamine 5'-phosphate oxidase: sgll (108649081), 108649194.
* Thiamin monophosphate => Thiamine. Thiamin monophosphate + H2O <=> Thiamine + Orthophosphate (R02135, EC 3.1.3.1). Catalysed by alkaline phosphatase: Alp10 (108651513), Alp9 (108651514), Alp5 (108651593), Alp1 (108652317), 108653631, Alp6 (108654108), Alp7 (108654148), Alp12 (108655791), Alp11 (108656131), Alp13 (108658990), Alp4 (108659728), phu (115563546).
* Thiamine => Thiamin diphosphate. ATP + Thiamine <=> AMP + Thiamin diphosphate (R00619, EC 2.7.6.2). Catalysed by thiamine pyrophosphokinase: 108659333.
* L-Valine <=> 3-Methyl-2-oxobutanoic acid. L-Valine + 2-Oxoglutarate <=> 3-Methyl-2-oxobutanoic acid + L-Glutamate (R01214, EC 2.6.1.42). Catalysed by branched-chain amino acid aminotransferase: Bcat (108656393).
* 3-Aminopropanal => beta-Alanine. 3-Aminopropanal + NAD+ + H2O <=> beta-Alanine + NADH + H+ (R00904, EC 1.2.1.3). Catalysed by aldehyde dehydrogenase (NAD+): 108654435, 115563097, Aldh (115563537).
* 7,8-Dihydroneopterin 3'-triphosphate => 7,8-Dihydroneopterin. 7,8-Dihydroneopterin 3'-triphosphate + 3 H2O <=> 7,8-Dihydroneopterin + 3 Orthophosphate (R04620, EC 3.1.3.1). Catalysed by alkaline phosphatase: Alp10, Alp9, Alp5, Alp1, 108653631, Alp6, Alp7, Alp12, Alp11, Alp13, Alp4, phu.
* Phylloquinol => Vitamin K1 epoxide. Gla protein + Vitamin K1 epoxide + H2O <=> Gla protein precursor + Phylloquinol + CO2 + Oxygen (R05144, EC 4.1.1.90). Catalysed by vitamin K-dependent gamma-carboxylase: GC (108652044).
* Vitamin K1 epoxide => Phylloquinone. Phylloquinone + Oxidized dithiothreitol + H2O <=> Vitamin K1 epoxide + Dithiothreitol (R03511, EC 1.17.4.4). Catalysed by vitamin-K-epoxide reductase (warfarin-sensitive): Vkor (108653874).
* Heme => Heme O. Heme + H2O + trans,trans-Farnesyl diphosphate <=> Heme O + Diphosphate (R07411, EC 2.5.1.141). Catalysed by heme o synthase: Cox10 (108658466).
* Heme O => Heme A. Heme O + H2O + 2 Acceptor <=> Heme A + 2 Reduced acceptor (R07412, EC 1.17.99.9). Catalysed by heme a synthase: 115565237.
* GTP => 7,8-Dihydroneopterin 3'-triphosphate. GTP + H2O <=> 7,8-Dihydroneopterin 3'-triphosphate + Formate (R00424, EC 3.5.4.16). Catalysed by GTP cyclohydrolase IA: Pu (108654399).
* 7,8-Dihydroneopterin 3'-triphosphate => 6-Pyruvoyltetrahydropterin. 7,8-Dihydroneopterin 3'-triphosphate <=> 6-Pyruvoyltetrahydropterin + Triphosphate (R04286, EC 4.2.3.12). Catalysed by 6-pyruvoyltetrahydropterin/6-carboxytetrahydropterin synthase: pr (108658792).
* 6-Pyruvoyltetrahydropterin => Tetrahydrobiopterin. Tetrahydrobiopterin + 2 NADP+ <=> 6-Pyruvoyltetrahydropterin + 2 NADPH + 2 H+ (R08208, EC 1.1.1.153). Catalysed by sepiapterin reductase: 108656696, Sptr (108656697).
* Menaquinol => 2,3-Epoxymenaquinone. 2,3-Epoxymenaquinone + Gla protein + H2O <=> Menaquinol + Gla protein precursor + CO2 + Oxygen (R09991, EC 4.1.1.90). Catalysed by vitamin K-dependent gamma-carboxylase: GC.
* 2,3-Epoxymenaquinone => Menaquinone. 2,3-Epoxymenaquinone + Dithiothreitol <=> Menaquinone + Oxidized dithiothreitol + H2O (R09992, EC 1.17.4.4). Catalysed by vitamin-K-epoxide reductase (warfarin-sensitive): Vkor.
* NAD+ => NADP+. ATP + NAD+ <=> ADP + NADP+ (R00104, EC 2.7.1.23). Catalysed by NAD+ kinase: Nadk2 (108653286), Nadk1b (108654125).
* Dihydrofolate <=> Folate. Dihydrofolate + NAD+ <=> Folate + NADH + H+ (R02235, EC 1.5.1.3). Catalysed by dihydrofolate reductase: Dhfr.
* Folate => Tetrahydrofolate. Tetrahydrofolate + 2 NAD+ <=> Folate + 2 NADH + 2 H+ (R00937, EC 1.5.1.3). Catalysed by dihydrofolate reductase: Dhfr.
* Tetrahydrofolate <=> THF-L-glutamate. ATP + Tetrahydrofolate + L-Glutamate <=> ADP + Orthophosphate + THF-L-glutamate (R00942, EC 6.3.2.17). Catalysed by folylpolyglutamate synthase: Fpgs2, Fpgs1.
* Folate => Tetrahydrofolate. Tetrahydrofolate + 2 NADP+ <=> Folate + 2 NADPH + 2 H+ (R00940, EC 1.5.1.3). Catalysed by dihydrofolate reductase: Dhfr.
* Dihydrofolate <=> Folate. Dihydrofolate + NADP+ <=> Folate + NADPH + H+ (R02236, EC 1.5.1.3). Catalysed by dihydrofolate reductase: Dhfr.
* Enzyme N6-(dihydrolipoyl)lysine <=> Enzyme N6-(lipoyl)lysine. Enzyme N6-(dihydrolipoyl)lysine + NAD+ <=> Enzyme N6-(lipoyl)lysine + NADH + H+ (R07618, EC 1.8.1.4). Catalysed by dihydrolipoyl dehydrogenase: 108652157.
* Pyridoxal <=> Pyridoxal phosphate. Pyridoxal phosphate + H2O <=> Pyridoxal + Orthophosphate (R00173, EC 3.1.3.74). Catalysed by pyridoxal phosphate phosphatase PHOSPHO2: 108655800, 108655806.
* Pyridoxal <=> Pyridoxal phosphate. ATP + Pyridoxal <=> ADP + Pyridoxal phosphate (R00174, EC 2.7.1.35). Catalysed by pyridoxine kinase: Pdxk (108651542).
* L-Methionine => S-Adenosyl-L-methionine. Orthophosphate + Diphosphate + S-Adenosyl-L-methionine <=> ATP + L-Methionine + H2O (R00177, EC 2.5.1.6). Catalysed by S-adenosylmethionine synthetase: Sam-S (108649806).
* Nicotinate => Nicotinate D-ribonucleotide. Nicotinate D-ribonucleotide + Diphosphate + ADP + Orthophosphate <=> Nicotinate + 5-Phospho-alpha-D-ribose 1-diphosphate + ATP + H2O + H+ (R01724, EC 6.3.4.21). Catalysed by nicotinate phosphoribosyltransferase: Naprt (108649287).
* Pyridoxine <=> Pyridoxine phosphate. ATP + Pyridoxine <=> ADP + Pyridoxine phosphate (R01909, EC 2.7.1.35). Catalysed by pyridoxine kinase: Pdxk.
* Pyridoxine <=> Pyridoxine phosphate. Pyridoxine + Orthophosphate <=> Pyridoxine phosphate + H2O (R01911, EC 3.1.3.74). Catalysed by pyridoxal phosphate phosphatase PHOSPHO2: 108655800, 108655806.
* Retinol <=> Retinal. Retinol + NAD+ <=> Retinal + NADH + H+ (R02124, EC 1.1.1.105). Catalysed by all-trans-retinol dehydrogenase (NAD+): 108649546, 108649690, 115563336.
* 3-(4-Hydroxyphenyl)pyruvate => Homogentisate. 3-(4-Hydroxyphenyl)pyruvate + Oxygen <=> Homogentisate + CO2 (R02521, EC 1.13.11.27). Catalysed by 4-hydroxyphenylpyruvate dioxygenase: Hpd (108650848).
* L-Cysteine => [Enzyme]-S-sulfanylcysteine. [Enzyme]-cysteine + L-Cysteine <=> [Enzyme]-S-sulfanylcysteine + L-Alanine (R07460, EC 2.8.1.7). Catalysed by cysteine desulfurase: Nfs1 (108649764).
* Retinol <=> Retinal. Retinol + NADP+ <=> Retinal + NADPH + H+ (R08379, EC 1.1.1.300). Catalysed by retinol dehydrogenase 12: 115564143; retinol dehydrogenase 13: 108653090, naz (108660135).
* 7,8-Dihydrobiopterin => Tetrahydrobiopterin. Tetrahydrobiopterin + NADP+ <=> 7,8-Dihydrobiopterin + NADPH + H+ (R11765, EC 1.5.1.3). Catalysed by dihydrofolate reductase: Dhfr.
* THF-polyglutamate <=> THF-polyglutamate. ATP + THF-polyglutamate(n) + L-Glutamate <=> ADP + Orthophosphate + THF-polyglutamate(n+1) (R04241, EC 6.3.2.17). Catalysed by folylpolyglutamate synthase: Fpgs2, Fpgs1.
* THF-polyglutamate => Tetrahydrofolate. THF-polyglutamate + (n-1) H2O <=> Tetrahydrofolate + (n-1) L-Glutamate (R04242, EC 3.4.19.9). Catalysed by gamma-glutamyl hydrolase: l(3)72Dr (108650079), l(3)72Dp (108650081).

Modules complete in this genome:
* Ubiquinone biosynthesis, eukaryotes, 4-hydroxybenzoate + polyprenyl-PP => ubiquinone (M00128)
* Adenine ribonucleotide biosynthesis, IMP => ADP,ATP (M00049)
* Pyrimidine ribonucleotide biosynthesis, UMP => UDP/UTP,CDP/CTP (M00052)
* C1-unit interconversion, eukaryotes (M00141)
* Glutathione biosynthesis, glutamate => glutathione (M00118)
* Coenzyme A biosynthesis, pantothenate => CoA (M00120)
* Heme biosynthesis, animals and fungi, glycine => heme (M00868)
* Tetrahydrobiopterin biosynthesis, GTP => BH4 (M00842)
* Lipoic acid biosynthesis, eukaryotes, octanoyl-ACP => dihydrolipoyl-H (M00882)
* Lipoic acid biosynthesis, animals and bacteria, octanoyl-ACP => dihydrolipoyl-H => dihydrolipoyl-E2 (M00883)
* Molybdenum cofactor biosynthesis, GTP => molybdenum cofactor (M00880)
